Nicotinate and nicotinamide metabolism in Cupriavidus gilardii
Subsystem of 82541.19 (emmamglass/ProbioticsAndWomensHealth), a genome-scale metabolic model of Cupriavidus gilardii. It holds 23 reactions and 49 genes.
The model file names no subsystems; reactions are grouped by the subsystem or pathway that their identifiers have in BiGG, VMH, KEGG or MetaCyc, so a group may be only a fragment of its pathway.
Gene identifiers with a prefix, such as cgd:CR3_0923, appear to be sequence matches in KEGG and can belong to other species.

1. Rxnbwi-19.X (rxn38696_c), EC 2.7.1.23
   ATP + NAD <=> ADP + NADP + H+  (cytosol)
   Genes: cgd:CR3_0923

2. Nicotinamidase (rxn38280_c), EC 3.5.1.19, 3.5.1.4
   Nicotinamide + H2O <=> NH3 + Niacin  (cytosol)
   Genes: amo:Anamo_1011 or cgd:CR3_1481 or mmin:MMIN_37020

3. nicotinate:cytochrome 6-oxidoreductase (hydroxylating) (rxn16315_c), EC 1.17.2.1
   Niacin + 2 Ferricytochrome + H2O <=> 2 Ferrocytochrome + 6-Hydroxynicotinate + 2 H+  (cytosol)
   Genes: cbw:RR42_s0166 or sus:Acid_4799 or rhz:RHPLAN_35160 or cgd:CR3_3011 or boh:AKI39_05180 or ote:Oter_3127 or cgd:CR3_3004 or sya:A6768_08040 or metd:C0214_00680

4. nicotinate:NADP+ 6-oxidoreductase (hydroxylating) (rxn01261_c), EC 1.17.1.5
   H2O + NADP + Niacin <=> NADPH + H+ + 6-Hydroxynicotinate  (cytosol)
   Genes: upi:EJG51_001725

5. 6-hydroxynicotinate 3-monooxygenase (rxn24314_c), EC 1.14.13.114
   NADH + O2 + 2 H+ + 6-Hydroxynicotinate => H2O + NAD + CO2 + 2,5-Dihydroxypyridine  (cytosol)
   Genes: cgd:CR3_3010

6. 6-hydroxy-3-succinoylpyridine hydrolase (rxn16314_c), EC 3.7.1.-
   4-(6-Hydroxypyridin-3-yl)-4-oxobutanoate + H2O <=> 4-Oxobutanoate + 2,5-Dihydroxypyridine  (cytosol)
   Genes: ppuh:B479_02405

7. 2,5-Dihydroxypyridine:Oxygen 5,6-Oxidoreductase (rxn12749_c), EC 1.13.11.9
   O2 + 2,5-Dihydroxypyridine => N-Formyl maleamic acid + H+  (cytosol)
   Genes: cgd:CR3_3007 or ppk:U875_06205 or naj:B1756_11045

8. N-Formylmaleamic Acid Amidohydrolase (rxn12748_c), EC 3.5.1.106
   N-Formyl maleamic acid + H2O <=> Formate + H+ + Maleamate  (cytosol)
   Genes: cgd:CR3_3008

9. Maleamate Amidohydrolase (rxn02523_c), EC 3.5.1.107
   Maleate + NH3 <=> Maleamate + H2O  (cytosol)
   Genes: bok:DM82_729 or cgd:CR3_3006 or mtua:CSH63_04550

10. Nicotinate Phosphoribosyltransferase (rxn31946_c), EC 2.4.2.11
   PPi + Nicotinate ribonucleotide <=> PRPP + Niacin  (cytosol)
   Genes: cgd:CR3_1879 or aaxa:NCTC10138_01451

11. NAD diphosphatase (rxn38181_c), EC 3.6.1.22, 3.6.1.9
   H2O + NAD => AMP + 2 H+ + Nicotinamide ribonucleotide  (cytosol)
   Genes: cgd:CR3_1981 or mbas:ALGA_0196

12. Atp:Nicotinamide-Nucleotide Adenylyltransferase, Nucleus (rxn35311_c), EC 2.7.7.1, 2.7.7.18
   Nicotinamide ribonucleotide + ATP <=> NAD + PPi  (cytosol)
   Genes: cgd:CR3_0743 or gdj:Gdia_1083

13. Nicotinamide ribonucleotide phosphohydrolase (rxn30860_c), EC 3.1.3.5
   H2O + Nicotinamide ribonucleotide <=> N-Ribosylnicotinamide + Phosphate  (cytosol)
   Genes: fpla:A4U99_16375 or nwr:E3U44_14140 or cgd:CR3_1712 or cuh:BJN34_09585 or dao:Desac_0866 or mdv:C5Q96_06450 or acel:acsn021_34180

14. Nicotinamide-D-ribonucleotide amidohydrolase (rxn01669_c), EC 3.5.1.42
   H2O + Nicotinamide ribonucleotide <=> NH3 + Nicotinate ribonucleotide  (cytosol)
   Genes: acp:A2cp1_3752 or cgd:CR3_3429 or reu:Reut_A2850

15. Atp:Nicotinamide-Nucleotide Adenylyltransferase, Nucleus (rxn35310_c), EC 2.7.7.1, 2.7.7.18
   Nicotinate ribonucleotide + ATP => Deamido-NAD + PPi  (cytosol)
   Genes: cgd:CR3_0743 or gdj:Gdia_1083

16. Nad(+) Synthase (Glutamine-Hydrolysing) (rxn33083_c), EC 6.3.5.1
   L-Glutamine + H2O + ATP + Deamido-NAD => NAD + PPi + AMP + L-Glutamate + 2 H+  (cytosol)
   Genes: lhk:LHK_01269 or cgd:CR3_0617

17. Deamino-NAD+ nucleotidohydrolase (rxn02154_c), EC 3.6.1.22, 3.6.1.9
   H2O + Deamido-NAD <=> AMP + 2 H+ + Nicotinate ribonucleotide  (cytosol)
   Genes: cgd:CR3_1981 or mbas:ALGA_0196

18. Nicotinate D-ribonucleotide phosphohydrolase (rxn02400_c), EC 3.1.3.5
   H2O + Nicotinate ribonucleotide => Nicotinate D-ribonucleoside + Phosphate  (cytosol)
   Genes: fpla:A4U99_16375 or nwr:E3U44_14140 or cgd:CR3_1712 or cuh:BJN34_09585 or dao:Desac_0866 or mdv:C5Q96_06450 or acel:acsn021_34180

19. Nad(P)(+) Transhydrogenase (B-Specific) (rxn32580_c), EC 1.6.1.1, 1.6.1.2, 1.6.1.3
   NAD + NADPH <=> NADH + NADP  (cytosol)
   Genes: cgd:CR3_2313 or cgd:CR3_2317 or cgd:CR3_2316

20. Methylitaconate delta2-delta3-isomerase (rxn02204_c), EC 5.3.3.6
   Methylitaconate <=> Dimethylmaleic acid  (cytosol)
   Genes: dku:Desku_3124

21. L-Aspartate Oxidase (rxn20003_c), EC 1.4.3.16
   O2 + L-Aspartate => H2O2 + Iminoaspartate  (cytosol)
   Genes: cgd:CR3_2228

22. Quinolinate Synthase (rxn20661_c), EC 2.5.1.72
   Iminoaspartate + Glycerone-phosphate => Quinolinate + 2 H2O + Phosphate + H+  (cytosol)
   Genes: saga:M5M_19155 or cpau:EHF44_08665

23. 2,3-Dimethylmalate pyruvate-lyase (rxn00987_c), EC 4.1.3.32
   2,3-Dimethylmalate <=> Pyruvate + Propionate  (cytosol)
   Genes: pdx:Psed_4635

Genes: cgd:CR3_0923, cgd:CR3_0743, gdj:Gdia_1083, lhk:LHK_01269, cgd:CR3_0617, cbw:RR42_s0166, sus:Acid_4799, rhz:RHPLAN_35160, cgd:CR3_3011, boh:AKI39_05180, ote:Oter_3127, cgd:CR3_3004, sya:A6768_08040, metd:C0214_00680, fpla:A4U99_16375, nwr:E3U44_14140, cgd:CR3_1712, cuh:BJN34_09585, dao:Desac_0866, mdv:C5Q96_06450, acel:acsn021_34180, amo:Anamo_1011, cgd:CR3_1481, mmin:MMIN_37020, cgd:CR3_1879, aaxa:NCTC10138_01451, acp:A2cp1_3752, cgd:CR3_3429, reu:Reut_A2850, ppuh:B479_02405, cgd:CR3_1981, mbas:ALGA_0196, bok:DM82_729, cgd:CR3_3006, mtua:CSH63_04550, cgd:CR3_2313, cgd:CR3_2317, cgd:CR3_2316, cgd:CR3_3007, ppk:U875_06205, naj:B1756_11045, saga:M5M_19155, cpau:EHF44_08665, cgd:CR3_3008, dku:Desku_3124, cgd:CR3_2228, upi:EJG51_001725, pdx:Psed_4635, cgd:CR3_3010